# Steroid degradation - Rhodococcus sp. AH-ZY2
KEGG pathway rhoy00984
Organism: Rhodococcus sp. AH-ZY2 (Prokaryotes > Bacteria > Actinomycetota > Rhodococcus)
Projected from a reference pathway through KEGG orthologs, so not all of it need apply to this organism.
Class: Metabolism > Xenobiotics biodegradation and metabolism

## Reactions
- Cholesterol => Cholest-4-en-3-one. Cholesterol + Oxygen <=> Cholest-4-en-3-one + Hydrogen peroxide (R01459, EC 1.1.3.6). Catalysed by cholesterol oxidase: QNA09_15485, QNA09_26725.
- Cholest-4-en-3-one => Delta4-Dafachronic acid. Cholest-4-en-3-one + 6 Reduced ferredoxin + 6 H+ + 3 Oxygen <=> Delta4-Dafachronic acid + 6 Oxidized ferredoxin + 4 H2O (R11357, EC 1.14.15.29). Catalysed by cholest-4-en-3-one 26-monooxygenase: QNA09_01675, QNA09_03510.
- Androstenedione => Androsta-1,4-diene-3,17-dione. Androstenedione + Acceptor <=> Androsta-1,4-diene-3,17-dione + Reduced acceptor (R09884, EC 1.3.99.4). Catalysed by 3-oxosteroid 1-dehydrogenase: kstD (QNA09_01450), QNA09_01680, QNA09_18250.
- Androsta-1,4-diene-3,17-dione => 9alpha-Hydroxyandrosta-1,4-diene-3,17-dione. Androsta-1,4-diene-3,17-dione + 2 Reduced ferredoxin + 2 H+ + Oxygen <=> 9alpha-Hydroxyandrosta-1,4-diene-3,17-dione + 2 Oxidized ferredoxin + H2O (R09860, EC 1.14.15.30). Catalysed by 3-ketosteroid 9alpha-monooxygenase subunit A: QNA09_01510, QNA09_18255, QNA09_18700, QNA09_19320; 3-ketosteroid 9alpha-monooxygenase subunit B: QNA09_16300.
- 3-Hydroxy-9,10-secoandrosta-1,3,5(10)-triene-9,17-dione => 3,4-Dihydroxy-9,10-secoandrosta-1,3,5(10)-triene-9,17-dione. 3-Hydroxy-9,10-secoandrosta-1,3,5(10)-triene-9,17-dione + Reduced FMN + Oxygen <=> 3,4-Dihydroxy-9,10-secoandrosta-1,3,5(10)-triene-9,17-dione + FMN + H2O (R09819, EC 1.14.14.12). Catalysed by 3-hydroxy-9,10-secoandrosta-1,3,5(10)-triene-9,17-dione monooxygenase: QNA09_01515, QNA09_18260, QNA09_19315, QNA09_19345; 3-hydroxy-9,10-secoandrosta-1,3,5(10)-triene-9,17-dione monooxygenase reductase component: QNA09_01530, QNA09_18290, QNA09_19370.
- 3,4-Dihydroxy-9,10-secoandrosta-1,3,5(10)-triene-9,17-dione => 3-Hydroxy-5,9,17-trioxo-4,5:9,10-disecoandrosta-1(10),2-dien-4-oate. 3,4-Dihydroxy-9,10-secoandrosta-1,3,5(10)-triene-9,17-dione + Oxygen <=> 3-Hydroxy-5,9,17-trioxo-4,5:9,10-disecoandrosta-1(10),2-dien-4-oate (R04597, EC 1.13.11.25). Catalysed by 3,4-dihydroxy-9,10-secoandrosta-1,3,5(10)-triene-9,17-dione 4,5-dioxygenase: QNA09_01525, QNA09_06855, bphC (QNA09_18265), bphC (QNA09_19340).
- 3-Hydroxy-5,9,17-trioxo-4,5:9,10-disecoandrosta-1(10),2-dien-4-oate => 3-[(3aS,4S,7aS)-7a-Methyl-1,5-dioxo-octahydro-1H-inden-4-yl]propanoate. 3-Hydroxy-5,9,17-trioxo-4,5:9,10-disecoandrosta-1(10),2-dien-4-oate + H2O <=> 3-[(3aS,4S,7aS)-7a-Methyl-1,5-dioxo-octahydro-1H-inden-4-yl]propanoate + (2Z,4Z)-2-Hydroxyhexa-2,4-dienoate (R09883, EC 3.7.1.17). Catalysed by 4,5:9,10-diseco-3-hydroxy-5,9,17-trioxoandrosta-1(10),2-diene-4-oate hydrolase: QNA09_01520.
- 3-[(3aS,4S,7aS)-7a-Methyl-1,5-dioxo-octahydro-1H-inden-4-yl]propanoate => 3-[(3aS,4S,7aS)-7a-Methyl-1,5-dioxo-octahydro-1H-inden-4-yl]propanoyl-CoA. ATP + 3-[(3aS,4S,7aS)-7a-Methyl-1,5-dioxo-octahydro-1H-inden-4-yl]propanoate + CoA <=> AMP + Diphosphate + 3-[(3aS,4S,7aS)-7a-Methyl-1,5-dioxo-octahydro-1H-inden-4-yl]propanoyl-CoA (R10769, EC 6.2.1.41). Catalysed by HIP---CoA ligase: QNA09_01580.
- 3-[(3aS,4S,7aS)-7a-Methyl-1,5-dioxo-octahydro-1H-inden-4-yl]propanoyl-CoA <=> 3-[(3aS,4S,5R,7aS)-5-Hydroxy-7a-methyl-1-oxooctahydro-1H-inden-4-yl]propanoyl-CoA (R13475, EC 1.1.-.-). Catalysed by hydroxylacyl dehydrogenase: QNA09_01590.
- 3-[(3aS,4S,5R,7aS)-5-Hydroxy-7a-methyl-1-oxooctahydro-1H-inden-4-yl]propanoyl-CoA => (2E)-3-[(3aS,4S,5R,7aS)-5-Hydroxy-7a-methyl-1-oxooctahydro-1H-inden-4-yl]prop-2-enoyl-CoA. 3-[(3aS,4S,5R,7aS)-5-Hydroxy-7a-methyl-1-oxooctahydro-1H-inden-4-yl]propanoyl-CoA + Acceptor <=> (2E)-3-[(3aS,4S,5R,7aS)-5-Hydroxy-7a-methyl-1-oxooctahydro-1H-inden-4-yl]prop-2-enoyl-CoA + Reduced acceptor (R13476, EC 1.3.99.-). Catalysed by 5OH-HIP-CoA dehydrogenase: QNA09_01560; 5OH-HIP-CoA dehydrogenase: QNA09_01585.
- (2E)-3-[(3aS,4S,5R,7aS)-5-Hydroxy-7a-methyl-1-oxooctahydro-1H-inden-4-yl]prop-2-enoyl-CoA => 3-[(3aS,4S,5R,7aS)-5-Hydroxy-7a-methyl-1-oxooctahydro-1H-inden-4-yl]-3-hydroxypropanoyl-CoA. (2E)-3-[(3aS,4S,5R,7aS)-5-Hydroxy-7a-methyl-1-oxooctahydro-1H-inden-4-yl]prop-2-enoyl-CoA + H2O <=> 3-[(3aS,4S,5R,7aS)-5-Hydroxy-7a-methyl-1-oxooctahydro-1H-inden-4-yl]-3-hydroxypropanoyl-CoA (R13477, EC 4.2.1.-). Catalysed by enoyl-CoA hydratase: QNA09_20075.
- 3-[(3aS,4S,5R,7aS)-5-Hydroxy-7a-methyl-1-oxooctahydro-1H-inden-4-yl]-3-hydroxypropanoyl-CoA <=> 3-[(3aS,4S,5R,7aS)-5-Hydroxy-7a-methyl-1-oxooctahydro-1H-inden-4-yl]-3-oxopropanoyl-CoA (R13478). Catalysed by 3-hydroxyl acyl-CoA dehydrogenase: QNA09_01655.
- 3-[(3aS,4S,5R,7aS)-5-Hydroxy-7a-methyl-1-oxooctahydro-1H-inden-4-yl]-3-oxopropanoyl-CoA => Acetyl-CoA + (3aS,4S,5R,7aS)-5-Hydroxy-7a-methyl-1-oxooctahydro-1H-indene-4-carboxyl-CoA. 3-[(3aS,4S,5R,7aS)-5-Hydroxy-7a-methyl-1-oxooctahydro-1H-inden-4-yl]-3-oxopropanoyl-CoA + CoA <=> (3aS,4S,5R,7aS)-5-Hydroxy-7a-methyl-1-oxooctahydro-1H-indene-4-carboxyl-CoA + Acetyl-CoA (R13479, EC 2.3.1.16). Catalysed by acetyl-CoA acyltransferase: QNA09_01600, QNA09_01670, QNA09_02690, QNA09_07480, QNA09_09870, QNA09_19295, QNA09_19305, QNA09_21915, QNA09_22300, QNA09_25140, QNA09_29065.
- (3aS,4S,5R,7aS)-5-Hydroxy-7a-methyl-1-oxooctahydro-1H-indene-4-carboxyl-CoA <=> (7aS)-7a-Methyl-1,5-dioxo-2,3,5,6,7,7a-hexahydro-1H-indene-4-carboxyl-CoA (R13480). Catalysed by hydroxylacyl dehydrogenase: QNA09_01590; acyl-CoA dehydrogenase: QNA09_01635.
- (7aS)-7a-Methyl-1,5-dioxo-2,3,5,6,7,7a-hexahydro-1H-indene-4-carboxyl-CoA => (3R)-2-(2-carboxyethyl)-3-methyl-6-oxocyclohex-1-ene-1-carboxyl-CoA. (7aS)-7a-Methyl-1,5-dioxo-2,3,5,6,7,7a-hexahydro-1H-indene-4-carboxyl-CoA + H2O <=> (3R)-2-(2-carboxyethyl)-3-methyl-6-oxocyclohex-1-ene-1-carboxyl-CoA (R13481, EC 4.1.-.-). Catalysed by HIEC-CoA hydrolase: QNA09_01650.
- (3R)-2-(2-carboxyethyl)-3-methyl-6-oxocyclohex-1-ene-1-carboxyl-CoA => 9-Carboxy-6-methyl-3,7-dioxononanoyl-CoA. (3R)-2-(2-carboxyethyl)-3-methyl-6-oxocyclohex-1-ene-1-carboxyl-CoA + H2O <=> 9-Carboxy-6-methyl-3,7-dioxononanoyl-CoA (R13482, EC 4.1.-.-). Catalysed by COCHEA-CoA hydrolase alpha subunit: QNA09_01645; COCHEA-CoA hydrolase beta subunit: QNA09_01640.
- 9-Carboxy-6-methyl-3,7-dioxononanoyl-CoA => Acetyl-CoA + 7-Carboxy-4-methyl-5-oxoheptanoyl-CoA. 9-Carboxy-6-methyl-3,7-dioxononanoyl-CoA + CoA <=> 7-Carboxy-4-methyl-5-oxoheptanoyl-CoA + Acetyl-CoA (R13483, EC 2.3.1.16). Catalysed by acetyl-CoA acyltransferase: QNA09_01600, QNA09_01670, QNA09_02690, QNA09_07480, QNA09_09870, QNA09_19295, QNA09_19305, QNA09_21915, QNA09_22300, QNA09_25140, QNA09_29065.
- 7-Carboxy-4-methyl-5-oxoheptanoyl-CoA => (2E)-7-Carboxy-4-methyl-5-oxohept-2-enoyl-CoA. 7-Carboxy-4-methyl-5-oxoheptanoyl-CoA + Acceptor <=> (2E)-7-Carboxy-4-methyl-5-oxohept-2-enoyl-CoA + Reduced acceptor (R13484, EC 1.3.99.-). Catalysed by acyl-CoA dehydrogenase: QNA09_01570; acyl-CoA dehydrogenase: QNA09_01565.
- (2E)-7-Carboxy-4-methyl-5-oxohept-2-enoyl-CoA => 7-Carboxy-3-hydroxy-4-methyl-5-oxoheptanoyl-CoA. (2E)-7-Carboxy-4-methyl-5-oxohept-2-enoyl-CoA + H2O <=> 7-Carboxy-3-hydroxy-4-methyl-5-oxoheptanoyl-CoA (R13485, EC 4.2.1.-). Catalysed by enoyl-CoA hydratase: QNA09_01575.
- Delta4-Dafachronic acid => (25S)-3-Oxocholest-4-en-26-oyl-CoA. ATP + Delta4-Dafachronic acid + CoA <=> AMP + Diphosphate + (25S)-3-Oxocholest-4-en-26-oyl-CoA (R10770, EC 6.2.1.42). Catalysed by 3-oxocholest-4-en-26-oate---CoA ligase: QNA09_01730, QNA09_19540.
- (25S)-3-Oxocholest-4-en-26-oyl-CoA => 3-Oxocholest-4,24-dien-26-oyl-CoA. (25S)-3-Oxocholest-4-en-26-oyl-CoA + Acceptor <=> 3-Oxocholest-4,24-dien-26-oyl-CoA + Reduced acceptor (R13463, EC 1.3.99.-). Catalysed by 3-oxocholest-4-en-26-oyl-CoA dehydrogenase alpha subunit: QNA09_01770, QNA09_19245, QNA09_22055; 3-oxocholest-4-en-26-oyl-CoA dehydrogenase beta subunit: QNA09_01765, QNA09_19235, QNA09_22050.
- (25R)-3-Oxocholest-4-en-26-oate => (25R)-3-Oxocholest-4-en-26-oyl-CoA. (25R)-3-Oxocholest-4-en-26-oate + ATP + CoA <=> (25R)-3-Oxocholest-4-en-26-oyl-CoA + AMP + Diphosphate (R13461, EC 6.2.1.42). Catalysed by 3-oxocholest-4-en-26-oate---CoA ligase: QNA09_01730, QNA09_19540.
- (25R)-3-Oxocholest-4-en-26-oyl-CoA <=> (25S)-3-Oxocholest-4-en-26-oyl-CoA (R13462, EC 5.1.99.4). Catalysed by alpha-methylacyl-CoA racemase: QNA09_02725, QNA09_02750, QNA09_06550, QNA09_17940, QNA09_28110, QNA09_29085.
- 5-Androstene-3,17-dione <=> Androstenedione (R09955, EC 5.3.3.1). Catalysed by steroid Delta-isomerase: QNA09_01695, QNA09_18280, QNA09_23405.
- 3,24-Dioxocholest-4-en-26-oyl-CoA => Propanoyl-CoA + 3-Oxochol-4-en-24-oyl-CoA. 3,24-Dioxocholest-4-en-26-oyl-CoA + CoA <=> 3-Oxochol-4-en-24-oyl-CoA + Propanoyl-CoA (R13467, EC 2.3.1.16). Catalysed by acetyl-CoA acyltransferase: QNA09_01600, QNA09_01670, QNA09_02690, QNA09_07480, QNA09_09870, QNA09_19295, QNA09_19305, QNA09_21915, QNA09_22300, QNA09_25140, QNA09_29065.
- 3-Oxochol-4-en-24-oyl-CoA => 3-Oxochol-4,22-dien-24-oyl-CoA. 3-Oxochol-4-en-24-oyl-CoA + Acceptor <=> 3-Oxochol-4,22-dien-24-oyl-CoA + Reduced acceptor (R13468, EC 1.3.99.-). Catalysed by 3-oxochol-4-en-24-oyl-CoA dehydrogenase: QNA09_01280.
- 3-Oxochol-4,22-dien-24-oyl-CoA => (22S)-Hydroxy-3-oxochol-4-en-24-oyl-CoA. 3-Oxochol-4,22-dien-24-oyl-CoA + H2O <=> (22S)-Hydroxy-3-oxochol-4-en-24-oyl-CoA (R13469). Catalysed by 3-oxochol-4,22-dien-24-oyl-CoA hydratase (S-form): QNA09_01445, QNA09_19290.
- (22S)-Hydroxy-3-oxochol-4-en-24-oyl-CoA => 3,22-Dioxochol-4-en-24-oyl-CoA. (22S)-Hydroxy-3-oxochol-4-en-24-oyl-CoA + NAD+ <=> 3,22-Dioxochol-4-en-24-oyl-CoA + NADH + H+ (R13470, EC 1.1.1.-). Catalysed by (22S)-hydroxy-3-oxochol-4-en-24-oyl-CoA dehydrogenase: QNA09_01780, QNA09_19545, QNA09_22035.
- 3,22-Dioxochol-4-en-24-oyl-CoA => Acetyl-CoA + 3-Oxopregnene-20-carboxyl-CoA. 3,22-Dioxochol-4-en-24-oyl-CoA + CoA <=> 3-Oxopregnene-20-carboxyl-CoA + Acetyl-CoA (R13471, EC 2.3.1.16). Catalysed by acetyl-CoA acyltransferase: QNA09_01600, QNA09_01670, QNA09_02690, QNA09_07480, QNA09_09870, QNA09_19295, QNA09_19305, QNA09_21915, QNA09_22300, QNA09_25140, QNA09_29065.
- 3-Oxopregnene-20-carboxyl-CoA => 3-Oxo-4,17-pregnadiene-20-carboxyl-CoA. 3-Oxopregnene-20-carboxyl-CoA + Acceptor <=> 3-Oxo-4,17-pregnadiene-20-carboxyl-CoA + Reduced acceptor (R13472). Catalysed by 3-oxo-4-pregnene-20-carboxyl-CoA dehydrogenase alpha subunit: QNA09_01285; 3-oxo-4-pregnene-20-carboxyl-CoA dehydrogenase beta subunit: QNA09_01290.
- 3-Oxo-4,17-pregnadiene-20-carboxyl-CoA => 17-Hydroxy-3-oxo-4-pregnene-20-carboxyl-CoA. 3-Oxo-4,17-pregnadiene-20-carboxyl-CoA + H2O <=> 17-Hydroxy-3-oxo-4-pregnene-20-carboxyl-CoA (R13473, EC 4.2.1.-). Catalysed by 3-oxo-4,17-pregnadiene-20-carboxyl-CoA hydratase alpha subunit: QNA09_01295, QNA09_19240, QNA09_22095; 3-oxo-4,17-pregnadiene-20-carboxyl-CoA hydratase beta subunit: QNA09_01300, QNA09_19230, QNA09_22085.
- 17-Hydroxy-3-oxo-4-pregnene-20-carboxyl-CoA => Propanoyl-CoA + Androstenedione. 17-Hydroxy-3-oxo-4-pregnene-20-carboxyl-CoA <=> Androstenedione + Propanoyl-CoA (R13474, EC 4.1.3.-). Catalysed by 17-hydroxy-3-oxo-4-pregnene-20-carboxyl-CoA lyase: QNA09_01305, QNA09_19225, QNA09_22080.
